TBepi3207_SEED_model (joshamilton/Hamilton_acI_2017): Pantothenate and CoA biosynthesis
Organism: an organism or community that the file does not name
11 reactions and 8 genes.
The model file names no subsystems; reactions are grouped by the subsystem or pathway that their identifiers have in BiGG, VMH, KEGG or MetaCyc, so a group may be only a fragment of its pathway.

1. ATP:pantothenate 4'-phosphotransferase (rxn12510_c0), EC 2.7.1.33
   ATP + PAN <=> 4-phosphopantothenate + ADP  (cytosol_0)
   Genes: TBepi3207_CDS_1914

2. phosphopantothenate-cysteine ligase (rxn09177_c0), EC 6.3.2.5
   L-Cysteine + 4-phosphopantothenate + CTP => PPi + (R)-4'-Phosphopantothenoyl-L-cysteine + CMP  (cytosol_0)
   Genes: TBepi3207_CDS_1397

3. N-[(R)-4'-Phosphopantothenoyl]-L-cysteine carboxy-lyase (rxn02341_c0), EC 4.1.1.36
   H+ + (R)-4'-Phosphopantothenoyl-L-cysteine => CO2 + Phosphopantetheine  (cytosol_0)
   Genes: TBepi3207_CDS_1397 and TBepi3207_CDS_1397

4. ATP:pantetheine-4'-phosphate adenylyltransferase (rxn02175_c0), EC 2.7.7.3
   ATP + Phosphopantetheine <=> Dephospho-CoA + PPi  (cytosol_0)
   Genes: TBepi3207_CDS_2379

5. ATP:dephospho-CoA 3'-phosphotransferase (rxn00100_c0), EC 2.7.1.24
   Dephospho-CoA + ATP => CoA + ADP  (cytosol_0)
   Genes: TBepi3207_CDS_1487

6. 4 Phosphopantothenate L cysteine ligase (rxn12512_c0), EC 6.3.2.5
   ATP + L-Cysteine + 4-phosphopantothenate => AMP + PPi + (R)-4'-Phosphopantothenoyl-L-cysteine  (cytosol_0)
   Genes: TBepi3207_CDS_1397

7. CoA:apo-[acyl-carrier-protein] pantetheinephosphotransferase (rxn06023_c0), EC 2.7.8.7
   apo-ACP + CoA <=> ACP + Adenosine 3-5-bisphosphate  (cytosol_0)
   Genes: TBepi3207_CDS_1615

8. 2,3-Dihydroxy-3-methylbutanoate:NADP+ oxidoreductase (isomerizing) (rxn02186_c0), EC 1.1.1.86
   H+ + ALCTT + NADPH <=> NADP + 2,3-Dihydroxy-isovalerate  (cytosol_0)
   Genes: TBepi3207_CDS_1989

9. 2,3-Dihydroxy-3-methylbutanoate hydro-lyase (rxn00898_c0), EC 4.2.1.9
   2,3-Dihydroxy-isovalerate => 3-Methyl-2-oxobutanoate + H2O  (cytosol_0)
   Genes: TBepi3207_CDS_2454

10. 5,10-Methylenetetrahydrofolate:3-methyl-2-oxobutanoate (rxn00912_c0), EC 2.1.2.11
   3-Methyl-2-oxobutanoate + H2O + 5-10-Methylenetetrahydrofolate <=> 2-Dehydropantoate + Tetrahydrofolate  (cytosol_0)
   Genes: TBepi3207_CDS_1299

11. Pantoate NADP 2 oxidoreductase (rxn01790_c0), EC 1.1.1.169
   NADP + Pantoate <=> H+ + 2-Dehydropantoate + NADPH  (cytosol_0)
   Genes: TBepi3207_CDS_1989